Glycine serine and threonine metabolism in Homo sapiens
Subsystem of HeartModel (BonnieDougherty/Cardiotoxicity), a genome-scale metabolic model of Homo sapiens. It holds 31 reactions and 36 genes.

1. RCR10104, EC 4.3.1.19
   threonine => 2-oxobutyrate + NH3  (cytosol)
   Genes: SDS or SDSL

2. RCR10157, EC 1.2.7.2
   2-oxobutyrate + CoA + NAD+ => CO2 + H+ + NADH + propanoyl-CoA  (cytosol)

3. RCR10245, EC 2.6.1.44
   alanine + glyoxalate => glycine + pyruvate  (mitochondrion)
   Genes: AGXT or AGXT2

4. RCR10246, EC 1.4.4.2
   glycine + lipoylprotein => CO2 + S-aminomethyldihydrolipoylprotein  (mitochondrion)
   Genes: DLD and GCSH and GLDC and AMT

5. RCR11319, EC 1.8.1.4, 2.1.2.10
   S-aminomethyldihydrolipoylprotein + THF => 5,10-methylene-THF + dihydrolipoylprotein + NH3  (mitochondrion)
   Genes: DLD and GCSH and GLDC and AMT

6. RCR11320, EC 1.8.1.4, 2.1.2.10
   H+ + lipoylprotein + NADH <=> dihydrolipoylprotein + NAD+  (mitochondrion)
   Genes: DLD
   Evidence: PMID 15355973

7. RCR11307, EC 2.3.1.37
   2-amino-3-oxoadipate + CoA <=> glycine + succinyl-CoA  (mitochondrion)
   Genes: ALAS1 or ALAS2 or CPNE7

8. RCR11313, EC 2.3.1.37
   glycine + succinyl-CoA => 5-aminolevulinate + CO2 + CoA  (mitochondrion)
   Genes: ALAS1 or ALAS2 or CPNE7

9. RCR10521, EC 1.1.99.1
   choline + NAD+ => betaine_aldehyde + H+ + NADH  (cytosol)
   Genes: CHDH

10. RCR10522, EC 1.2.1.8
   betaine_aldehyde + H2O + NAD+ => betaine + 2 H+ + NADH  (cytosol)
   Genes: ALDH7A1
   Evidence: PMID 10505788, 7646513

11. RCR14318, EC 2.1.1.5
   betaine + homocysteine => dimethylglycine + methionine  (cytosol)
   Genes: BHMT or BHMT2

12. RCR11312, EC 1.5.8.4
   formaldehyde + H+ + NADPH + sarcosine <=> dimethylglycine + H2O + NADP+  (cytosol)
   Genes: DMGDH or PDPR

13. RCR11311, EC 1.2.1.8
   betaine_aldehyde + H2O + NADP+ => betaine + 2 H+ + NADPH  (cytosol)
   Genes: ALDH7A1
   Evidence: PMID 10505788, 7646513

14. RCR11296, EC 2.7.1.31
   ATP + glycerate => 3-phospho-D-glycerate + ADP  (cytosol)
   Genes: GLYCTK

15. RCR11299, EC 1.1.1.95
   3-phospho-D-glycerate + NAD+ <=> 3-phosphonooxypyruvate + H+ + NADH  (cytosol)
   Genes: PHGDH or UBAC2
   Evidence: PMID 10713460

16. RCR11300, EC 2.6.1.52
   3-phosphonooxypyruvate + glutamate <=> 3-phosphoserine + AKG  (cytosol)
   Genes: PSAT1

17. RCR11301, EC 3.1.3.3
   3-phosphoserine + H2O => Pi + serine  (cytosol)
   Genes: VPS29 or PSPH

18. RCR10010, EC 4.3.1.17, 4.3.1.19
   serine => dehydroalanine + H2O  (cytosol)
   Genes: SDS or SRR or SDSL

19. RCR10094, EC 4.3.1.17, 4.3.1.19
   dehydroalanine + H2O => NH3 + pyruvate  (cytosol)
   Genes: SDS or SRR or SDSL

20. RCR11308, EC 2.6.1.51
   pyruvate + serine => alanine + hydroxypyruvate  (cytosol)
   Genes: AGXT

21. RCR10093, EC 4.3.1.17, 4.3.1.19
   serine => NH3 + pyruvate  (cytosol)
   Genes: SDS or SRR or SDSL

22. RCR11302, EC 2.1.2.1
   serine + THF <=> 5,10-methylene-THF + glycine + H2O  (cytosol)
   Genes: SHMT1

23. RCR10156, EC 2.1.4.1
   arginine + glycine <=> guanidinoacetate + ornithine  (cytosol)
   Genes: GATM

24. RCR10520, EC 2.1.1.20
   glycine + SAM => SAH + sarcosine  (cytosol)
   Genes: GNMT

25. RCR11297, EC 2.7.1.31
   ATP + glycerate => 3-phospho-D-glycerate + ADP  (mitochondrion)
   Genes: GLYCTK

26. RCR11303, EC 1.5.3.1, 1.5.99.1
   H2O + O2 + sarcosine => formaldehyde + glycine + H2O2  (compartment p)
   Genes: SARDH or PIPOX
   Evidence: PMID 10642506

27. RCR14319, EC 1.4.3.3
   glycine + H2O + O2 => glyoxalate + H2O2 + NH3  (compartment p)
   Genes: DAO

28. RCR11309, EC 2.6.1.51
   pyruvate + serine => alanine + hydroxypyruvate  (compartment p)
   Genes: AGXT

29. RCR11310, EC 2.7.3.2
   ATP + creatine <=> ADP + creatine-phosphate + 2 H+  (cytosol)
   Genes: CKB or CKM or CKMT1A or CKMT1B or CKMT2

30. RCR11317, EC 1.1.1.79, 1.1.1.81
   glyoxalate + H+ + NADPH <=> glycolate + NADP+  (cytosol)
   Genes: GRHPR
   Evidence: PMID 1252411, 15240345, 2689175

31. RCR14321, EC 1.8.1.4, 2.1.2.10
   H+ + lipoamide + NADH <=> dihydrolipoamide + NAD+  (mitochondrion)
   Genes: DLD
   Evidence: PMID 15355973

Genes: SDS, SRR, SDSL, GATM, AGXT, AGXT2, DLD, GCSH, GLDC, AMT, GNMT, CHDH, ALDH7A1, GLYCTK, PHGDH, UBAC2, PSAT1, VPS29, PSPH, SHMT1, SARDH, PIPOX, ALAS1, ALAS2, CPNE7, CKB, CKM, CKMT1A, CKMT1B, CKMT2, DMGDH, PDPR, GRHPR, BHMT, BHMT2, DAO